EMBL GEMs Selenomonas ruminantium subsp lactilytica TAM6421: Valine, leucine, and isoleucine metabolism
Organism: Selenomonas ruminantium subsp lactilytica TAM6421
16 reactions and 13 genes.
The model file names no subsystems; reactions are grouped by the subsystem or pathway that their identifiers have in BiGG, VMH, KEGG or MetaCyc, so a group may be only a fragment of its pathway.

1. Acetolactate synthase (ACLS), EC 2.2.1.6
   H+ + 2 Pyruvate => (S)-2-Acetolactate + CO2  (cytosol)
   Genes: (WP_014424788.1 and WP_041914484.1) or (WP_014431245.1 and WP_041914484.1) or (WP_041914484.1 and WP_041914485.1)

2. Ketol-acid reductoisomerase (2,3-dihydroxy-3-methylbutanoate) (KARA1), EC 1.1.1.86
   (R)-2,3-Dihydroxy-3-methylbutanoate + NADP+ <=> (S)-2-Acetolactate + H+ + NADPH  (cytosol)
   Genes: WP_014424787.1

3. Dihydroxy-acid dehydratase (2,3-dihydroxy-3-methylbutanoate) (DHAD1), EC 4.2.1.9
   (R)-2,3-Dihydroxy-3-methylbutanoate => 3-Methyl-2-oxobutanoate + H2O  (cytosol)
   Genes: WP_014424835.1

4. 2-isopropylmalate synthase (IPPS), EC 2.3.3.13
   3-Methyl-2-oxobutanoate + Acetyl-CoA + H2O => 3-Carboxy-3-hydroxy-4-methylpentanoate + CoA + H+  (cytosol)
   Genes: WP_041914547.1

5. 2-isopropylmalate hydratase (IPPMIb), EC 4.2.1.33
   2-Isopropylmaleate + H2O <=> 3-Carboxy-3-hydroxy-4-methylpentanoate  (cytosol)
   Genes: WP_014424785.1 and WP_014424786.1

6. Valine transaminase (VALTA), EC 2.6.1.6
   2-Oxoglutarate + L-Valine <=> 3-Methyl-2-oxobutanoate + L-Glutamate  (cytosol)
   Genes: WP_014424834.1 or WP_014424877.1

7. Isoleucine transaminase (ILETA), EC 2.6.1.42
   2-Oxoglutarate + L-Isoleucine <=> (S)-3-Methyl-2-oxopentanoate + L-Glutamate  (cytosol)
   Genes: WP_014424834.1 or WP_014424877.1

8. Leucine transaminase (LEUTA), EC 2.6.1.67
   2-Oxoglutarate + L-Leucine <=> 4-Methyl-2-oxopentanoate + L-Glutamate  (cytosol)
   Genes: WP_014424834.1

9. Leucine transaminase (irreversible) (LEUTAi), EC 2.6.1.67
   4-Methyl-2-oxopentanoate + L-Glutamate => 2-Oxoglutarate + L-Leucine  (cytosol)
   Genes: WP_014424877.1

10. 3-isopropylmalate dehydrogenase (IPMD), EC 1.1.1.85
   3-Carboxy-2-hydroxy-4-methylpentanoate + NAD+ => 3-Carboxy-4-methyl-2-oxopentanoate + H+ + NADH  (cytosol)
   Genes: WP_014424784.1

11. 2-Oxo-4-methyl-3-carboxypentanoate decarboxylation (OMCDC), EC 1.1.1.85
   3-Carboxy-4-methyl-2-oxopentanoate + H+ => 4-Methyl-2-oxopentanoate + CO2  (cytosol)
   Genes: WP_014424784.1 (can also be spontaneous)

12. 3-isopropylmalate dehydratase (IPPMIa), EC 4.2.1.33
   3-Carboxy-2-hydroxy-4-methylpentanoate <=> 2-Isopropylmaleate + H2O  (cytosol)
   Genes: WP_014424785.1 and WP_014424786.1

13. L-threonine deaminase (THRD_L), EC 4.3.1.19
   L-Threonine => 2-Oxobutanoate + Ammonium  (cytosol)
   Genes: WP_014425621.1

14. 2-aceto-2-hydroxybutanoate synthase (ACHBS), EC 2.2.1.6
   2-Oxobutanoate + H+ + Pyruvate => (S)-2-Aceto-2-hydroxybutanoate + CO2  (cytosol)
   Genes: (WP_014424788.1 and WP_041914484.1) or (WP_014431245.1 and WP_041914484.1) or (WP_041914484.1 and WP_041914485.1)

15. Ketol-acid reductoisomerase (2-Acetolactate) (KARA2), EC 1.1.1.86
   (S)-2-Aceto-2-hydroxybutanoate + H+ + NADPH <=> (R)-2,3-Dihydroxy-3-methylpentanoate + NADP+  (cytosol)
   Genes: WP_014424787.1

16. Dihydroxy-acid dehydratase (2,3-dihydroxy-3-methylpentanoate) (DHAD2), EC 4.2.1.9
   (R)-2,3-Dihydroxy-3-methylpentanoate => (S)-3-Methyl-2-oxopentanoate + H2O  (cytosol)
   Genes: WP_014424835.1